KBase model GCF_000724625.1: Reactions with no subsystem (part 2 of 2)
Organism: Fimbriimonas ginsengisoli Gsoil 348
204 reactions and 175 genes.

96. 10-methyl-trans-dodec-2-enoyl-ACP:NAD+ oxidoreductase (A-specific), EC 1.3.1.0
   NADH + H+ + 10-methyl-trans-dodec-2-enoyl-ACP -> NAD + 10-methyl-dodecanoyl-ACP  (cytosol)
   Genes: OP10G_RS11180

97. 10-methyl-dodecanoyl-ACP:malonyl-[acyl-carrier-protein] C-acyltransferase (decarboxylating), EC 2.3.1.0
   Malonyl-acyl-carrierprotein- + 10-methyl-dodecanoyl-ACP -> CO2 + ACP + 12-methyl-3-oxo-tetra-decanoyl-ACP  (cytosol)
   Genes: OP10G_RS11035 and OP10G_RS07145

98. 12-methyl-3-oxo-tetra-decanoyl-ACP:NADP+ oxidoreductase, EC 1.1.1.0
   NADPH + H+ + 12-methyl-3-oxo-tetra-decanoyl-ACP <-> NADP + 12-methyl-3-hydroxy-tetra-decanoyl-ACP  (cytosol)
   Genes: OP10G_RS11590 and OP10G_RS19510 and OP10G_RS19085 and OP10G_RS02870 and OP10G_RS12670 and OP10G_RS16705 and OP10G_RS05735 and OP10G_RS22615 and OP10G_RS17360 and OP10G_RS14370 and OP10G_RS06055 and OP10G_RS07275

99. 12-methyl-3-hydroxy-tetra-decanoyl-ACP hydro-lyase, EC 4.2.1.0
   12-methyl-3-hydroxy-tetra-decanoyl-ACP -> H2O + 12-methyl-trans-tetra-dec-2-enoyl-ACP  (cytosol)

100. 12-methyl-trans-tetra-dec-2-enoyl-ACP:NAD+ oxidoreductase (A-specific), EC 1.3.1.0
   NADH + H+ + 12-methyl-trans-tetra-dec-2-enoyl-ACP -> NAD + 12-methyl-tetra-decanoyl-ACP  (cytosol)
   Genes: OP10G_RS11180

101. 12-methyl-tetra-decanoyl-ACP:malonyl-[acyl-carrier-protein] C-acyltransferase (decarboxylating), EC 2.3.1.0
   Malonyl-acyl-carrierprotein- + 12-methyl-tetra-decanoyl-ACP -> CO2 + ACP + 14-methyl-3-oxo-hexa-decanoyl-ACP  (cytosol)
   Genes: OP10G_RS11035 and OP10G_RS07145

102. 14-methyl-3-oxo-hexa-decanoyl-ACP:NADP+ oxidoreductase, EC 1.1.1.0
   NADPH + H+ + 14-methyl-3-oxo-hexa-decanoyl-ACP <-> NADP + 14-methyl-3-hydroxy-hexa-decanoyl-ACP  (cytosol)
   Genes: OP10G_RS12670 and OP10G_RS19510 and OP10G_RS19085 and OP10G_RS02870 and OP10G_RS11590 and OP10G_RS16705 and OP10G_RS17360 and OP10G_RS05735 and OP10G_RS22615 and OP10G_RS14370 and OP10G_RS06055 and OP10G_RS07275

103. 14-methyl-3-hydroxy-hexa-decanoyl-ACP hydro-lyase, EC 4.2.1.0
   14-methyl-3-hydroxy-hexa-decanoyl-ACP -> H2O + 14-methyl-trans-hexa-dec-2-enoyl-ACP  (cytosol)

104. 14-methyl-trans-hexa-dec-2-enoyl-ACP:NAD+ oxidoreductase (A-specific), EC 1.3.1.0
   NADH + H+ + 14-methyl-trans-hexa-dec-2-enoyl-ACP -> NAD + 14-methyl-hexa-decanoyl-ACP  (cytosol)
   Genes: OP10G_RS11180

105. anteisoheptadecanoyl-lipoteichoic acid synthesis (n=24), linked, N-acetylglucosamine substituted, EC 2.7.8.-
   24 UDP-N-acetylglucosamine + Anteisoheptadecanoyllipoteichoic acid (n=24), linked, unsubstituted <-> 24 UDP + Anteisoheptadecanoyllipoteichoic acid (n=24), linked, N-acetyl-D-glucosamine  (cytosol)
   Genes: OP10G_RS14855 and OP10G_RS16050

106. citrate hydroxymutase, EC 4.2.1.3
   Citrate <-> Isocitrate  (cytosol)
   Genes: OP10G_RS07720

107. DNA replication
   -> DNA replication  (cytosol)
   Genes: OP10G_RS23640 and OP10G_RS16580 and OP10G_RS23595 and OP10G_RS18220 and OP10G_RS24890 and OP10G_RS22625 and OP10G_RS00005 and OP10G_RS10625 and OP10G_RS17695 and OP10G_RS04855 and OP10G_RS10705 and OP10G_RS18750 and OP10G_RS08135 and OP10G_RS22700 and OP10G_RS09730

108. aminopeptidase, EC 3.4.13.18
   H2O + gly-asp-L <-> Glycine + L-Aspartate  (cytosol)
   Genes: (OP10G_RS12595 and OP10G_RS02940) or OP10G_RS10670

109. Gly-Phe aminopeptidase, EC 3.4.11.2
   H2O + Gly-Phe <-> Glycine + L-Phenylalanine  (cytosol)
   Genes: (OP10G_RS12595 and OP10G_RS02940) or OP10G_RS10670

110. aminopeptidase, EC 3.4.13.18
   H2O + L-alanylglycine <-> Glycine + L-Alanine  (cytosol)
   Genes: (OP10G_RS12595 and OP10G_RS02940) or OP10G_RS10670

111. Gly-Try aminopeptidase, EC 3.4.11.2
   H2O + Gly-Tyr <-> Glycine + L-Tyrosine  (cytosol)
   Genes: (OP10G_RS12595 and OP10G_RS02940) or OP10G_RS10670

112. aminopeptidase, EC 3.4.13.18
   H2O + Gly-Gln <-> Glycine + L-Glutamine  (cytosol)
   Genes: (OP10G_RS12595 and OP10G_RS02940) or OP10G_RS10670

113. Gly-Cys aminopeptidase, EC 3.4.11.2
   H2O + Gly-Cys <-> Glycine + L-Cysteine  (cytosol)
   Genes: (OP10G_RS12595 and OP10G_RS02940) or OP10G_RS10670

114. methionyl aminopeptidase
   H2O + gly-glu-L <-> L-Glutamate + Glycine  (cytosol)
   Genes: (OP10G_RS12595 and OP10G_RS02940) or OP10G_RS10670

115. 10-Formyltetrahydrofolate:L-glutamate ligase (ADP-forming), EC 6.3.2.12, 6.3.2.17
   ATP + L-Glutamate + 10-Formyltetrahydrofolate -> ADP + Phosphate + H+ + 10-Formyl-THF-L-glutamate  (cytosol)
   Genes: OP10G_RS19735

116. methionyl aminopeptidase
   H2O + ala-L-glu-L <-> L-Glutamate + L-Alanine  (cytosol)
   Genes: (OP10G_RS12595 and OP10G_RS02940) or OP10G_RS10670

117. 4-Hydroxy-L-glutamate:2-oxoglutarate aminotransferase, EC 2.6.1.23
   2-Oxoglutarate + 4-Hydroxy-L-glutamate <-> L-Glutamate + 4-Hydroxy-2-oxoglutarate  (cytosol)
   Genes: OP10G_RS01190 and OP10G_RS01600 and OP10G_RS10605 and OP10G_RS02260

118. gamma-glutamyltranspeptidase family protein, EC 2.3.2.2
   L-Glutamate + H+ + L-3-Cyanoalanine -> H2O + CO2 + gamma-Glutamyl-3-aminopropiononitrile  (cytosol)
   Genes: OP10G_RS14800 and OP10G_RS09640

119. methionyl aminopeptidase
   H2O + ala-L-Thr-L <-> L-Alanine + L-Threonine  (cytosol)
   Genes: (OP10G_RS12595 and OP10G_RS02940) or OP10G_RS10670

120. aminopeptidase, EC 3.4.13.18
   H2O + Ala-Gln <-> L-Alanine + L-Glutamine  (cytosol)
   Genes: (OP10G_RS12595 and OP10G_RS02940) or OP10G_RS10670

121. aminopeptidase, EC 3.4.13.18
   H2O + ala-L-asp-L <-> L-Alanine + L-Aspartate  (cytosol)
   Genes: (OP10G_RS12595 and OP10G_RS02940) or OP10G_RS10670

122. aminopeptidase, EC 3.4.13.18
   H2O + Ala-His <-> L-Alanine + L-Histidine  (cytosol)
   Genes: (OP10G_RS12595 and OP10G_RS02940) or OP10G_RS10670

123. methionyl aminopeptidase
   H2O + H+ + met-L-ala-L <-> L-Alanine + L-Methionine  (cytosol)
   Genes: (OP10G_RS12595 and OP10G_RS02940) or OP10G_RS10670

124. aminopeptidase, EC 3.4.13.18
   H2O + Gly-Met <-> Glycine + L-Methionine  (cytosol)
   Genes: (OP10G_RS12595 and OP10G_RS02940) or OP10G_RS10670

125. Gly-Leu aminopeptidase, EC 3.4.11.2
   H2O + Gly-Leu <-> Glycine + L-Leucine  (cytosol)
   Genes: (OP10G_RS12595 and OP10G_RS02940) or OP10G_RS10670

126. methionyl aminopeptidase
   H2O + gly-asn-L <-> Glycine + L-Asparagine  (cytosol)
   Genes: (OP10G_RS12595 and OP10G_RS02940) or OP10G_RS10670

127. L-phenylalanine,tetrahydrobiopterin:oxygen oxidoreductase(4-hydroxylating), EC 1.14.16.1
   O2 + L-Phenylalanine + Tetrahydrobiopterin -> L-Tyrosine + 4a-Hydroxytetrahydrobiopterin  (cytosol)
   Genes: OP10G_RS17280

128. 2-Acetolactate carboxy-lyase, EC 4.1.1.5
   H+ + ALCTT -> CO2 + ACTN  (cytosol)
   Genes: OP10G_RS20810

129. NAD kinase (dTTP), EC 2.7.1.23
   NAD + TTP <-> NADP + H+ + dTDP  (cytosol)
   Genes: OP10G_RS21515

130. palmitoyl-lipoteichoic acid synthesis (n=24), linked, N-acetylglucosamine substituted, EC 2.7.8.-
   24 UDP-N-acetylglucosamine + Palmitoyllipoteichoic acid (n=24), linked, unsubstituted <-> 24 UDP + Palmitoyllipoteichoic acid (n=24), linked, N-acetyl-D-glucosamine  (cytosol)
   Genes: OP10G_RS14855 and OP10G_RS16050

131. methionyl aminopeptidase
   H2O + gly-pro-L -> Glycine + L-Proline  (cytosol)
   Genes: (OP10G_RS12595 and OP10G_RS02940) or OP10G_RS10670

132. (S)-2-methylbutanoyl-CoA:oxygen 2,3-oxidoreductase, EC 1.3.99.2
   O2 + 2 2-Methylbutyryl-CoA -> 2 H2O + 2 Tiglyl-CoA  (cytosol)
   Genes: OP10G_RS20515 or (OP10G_RS22190 and OP10G_RS17585)

133. FACOAL150(anteiso), EC 6.2.1.3
   ATP + CoA + fa4 -> PPi + AMP + fa4coa  (cytosol)
   Genes: OP10G_RS08265

134. anteisopentadecanoyl-lipoteichoic acid synthesis (n=24), linked, N-acetylglucosamine substituted, EC 2.7.8.-
   24 UDP-N-acetylglucosamine + Anteisopentadecanoyllipoteichoic acid (n=24), linked, unsubstituted <-> 24 UDP + Anteisopentadecanoyllipoteichoic acid (n=24), linked, N-acetyl-D-glucosamine  (cytosol)
   Genes: OP10G_RS14855 and OP10G_RS16050

135. NCAIR synthetase and NCAIR mutase
   ATP + H2CO3 + AIR -> ADP + Phosphate + H+ + 5'-Phosphoribosyl-4-carboxy-5-aminoimidazole  (cytosol)
   Genes: OP10G_RS14440 and OP10G_RS11575

136. 14-methyl-trans-pentadec-2-enoyl-ACP:NAD+ oxidoreductase (A-specific), EC 1.3.1.0
   NADH + H+ + 14-methyl-trans-pentadec-2-enoyl-ACP -> NAD + 14-methyl-pentadecanoyl-ACP  (cytosol)
   Genes: OP10G_RS11180

137. Acetyl-CoA:carbon-dioxide ligase (ADP-forming), EC 6.4.1.2
   Acetyl-CoA + Carboxybiotin-carboxyl-carrier protein -> Malonyl-CoA + Holo-[carboxylase]  (cytosol)
   Genes: OP10G_RS23275 and OP10G_RS23280

138. 10-methyl-trans-undec-2-enoyl-ACP:NAD+ oxidoreductase (A-specific), EC 1.3.1.0
   NADH + H+ + 10-methyl-trans-undec-2-enoyl-ACP -> NAD + 10-methyl-undecanoyl-ACP  (cytosol)
   Genes: OP10G_RS11180

139. 10-methyl-undecanoyl-ACP:malonyl-[acyl-carrier-protein] C-acyltransferase (decarboxylating), EC 2.3.1.0
   Malonyl-acyl-carrierprotein- + 10-methyl-undecanoyl-ACP -> CO2 + ACP + 12-methyl-3-oxo-tridecanoyl-ACP  (cytosol)
   Genes: OP10G_RS11035 and OP10G_RS07145

140. 12-methyl-3-oxo-tridecanoyl-ACP:NADP+ oxidoreductase, EC 1.1.1.0
   NADPH + H+ + 12-methyl-3-oxo-tridecanoyl-ACP <-> NADP + 12-methyl-3-hydroxy-tridecanoyl-ACP  (cytosol)
   Genes: OP10G_RS11590 and OP10G_RS12670 and OP10G_RS19085 and OP10G_RS02870 and OP10G_RS19510 and OP10G_RS16705 and OP10G_RS05735 and OP10G_RS22615 and OP10G_RS17360 and OP10G_RS14370 and OP10G_RS06055 and OP10G_RS07275

141. 6-methyl-trans-hept-2-enoyl-ACP:NAD+ oxidoreductase (A-specific), EC 1.3.1.0
   NADH + H+ + 6-methyl-trans-hept-2-enoyl-ACP -> NAD + 6-methyl-heptanoyl-ACP  (cytosol)
   Genes: OP10G_RS11180

142. 6-methyl-heptanoyl-ACP:malonyl-[acyl-carrier-protein] C-acyltransferase (decarboxylating), EC 2.3.1.0
   Malonyl-acyl-carrierprotein- + 6-methyl-heptanoyl-ACP -> CO2 + ACP + 8-methyl-3-oxo-nonanoyl-ACP  (cytosol)
   Genes: OP10G_RS11035 and OP10G_RS07145

143. 8-methyl-3-oxo-nonanoyl-ACP:NADP+ oxidoreductase, EC 1.1.1.0
   NADPH + H+ + 8-methyl-3-oxo-nonanoyl-ACP <-> NADP + 8-methyl-3-hydroxy-nonanoyl-ACP  (cytosol)
   Genes: OP10G_RS11590 and OP10G_RS19510 and OP10G_RS19085 and OP10G_RS02870 and OP10G_RS12670 and OP10G_RS16705 and OP10G_RS05735 and OP10G_RS22615 and OP10G_RS17360 and OP10G_RS14370 and OP10G_RS06055 and OP10G_RS07275

144. guanylate kinase (GMP:dATP)
   H+ + dATP + GMP <-> GDP + dADP  (cytosol)
   Genes: OP10G_RS09360

145. RNA transcription
   -> RNA transcription  (cytosol)
   Genes: OP10G_RS17090 and OP10G_RS17315 and OP10G_RS17065 and OP10G_RS19995 and OP10G_RS06880 and OP10G_RS17145 and OP10G_RS10600 and OP10G_RS16725 and OP10G_RS17240

146. alpha-N-arabinofuranosidase, EC 3.2.1.55
   2 H2O + Arabinan -> 3 L-Arabinose  (cytosol)
   Genes: (OP10G_RS18485 and OP10G_RS05455 and OP10G_RS24705) or (OP10G_RS08405 and OP10G_RS01570)

147. Ferrocytochrome-c:oxygen oxidoreductase, EC 1.7.2.1, 1.9.3.1
   O2 + 4 H+ + 4 Cytochrome c2+ <-> 2 H2O + 4 Cytochrome c3+  (cytosol)
   Genes: OP10G_RS10785 or OP10G_RS10790 or OP10G_RS10795

148. aldehyde dehydrogenase (aminoacetaldehyde, NAD)
   H2O + NAD + Aminoacetaldehyde -> NADH + Glycine + 2 H+  (cytosol)
   Genes: OP10G_RS21665 and OP10G_RS09850

149. aminopeptidase, EC 3.4.13.18
   H2O + Ala-Leu -> L-Alanine + L-Leucine  (cytosol)
   Genes: (OP10G_RS12595 and OP10G_RS02940) or OP10G_RS10670

150. FACOAL170(anteiso), EC 6.2.1.3
   ATP + CoA + fa12 -> PPi + AMP + fa12coa  (cytosol)
   Genes: OP10G_RS08265

151. Protein biosynthesis
   -> Protein biosynthesis  (cytosol)
   Genes: OP10G_RS12395 and OP10G_RS00040 and OP10G_RS19895 and OP10G_RS21750 and OP10G_RS02960 and OP10G_RS02915 and OP10G_RS02925 and OP10G_RS13605 and OP10G_RS11710 and OP10G_RS14640 and OP10G_RS07670 and OP10G_RS19020 and OP10G_RS02445 and OP10G_RS02980 and OP10G_RS09450 and OP10G_RS15645 and OP10G_RS07725 and OP10G_RS02970 and OP10G_RS02895 and OP10G_RS19890 and OP10G_RS22560 and OP10G_RS02955 and OP10G_RS08455 and OP10G_RS24600 and OP10G_RS25015 and OP10G_RS03575 and OP10G_RS13670 and OP10G_RS24760 and OP10G_RS17925 and OP10G_RS02910 and OP10G_RS20355 and OP10G_RS18635 and OP10G_RS20850 and OP10G_RS03915 and OP10G_RS20910 and OP10G_RS18625 and OP10G_RS01105 and OP10G_RS19780 and OP10G_RS18610 and OP10G_RS18545 and OP10G_RS18600 and OP10G_RS15015 and OP10G_RS18605 and OP10G_RS21635 and OP10G_RS02620 and OP10G_RS20175 and OP10G_RS02900 and OP10G_RS17320 and OP10G_RS02985 and OP10G_RS18555 and OP10G_RS18540 and OP10G_RS16585 and OP10G_RS19635 and OP10G_RS00515 and OP10G_RS23575 and OP10G_RS24520 and OP10G_RS18595 and OP10G_RS21640 and OP10G_RS22645 and OP10G_RS08805 and OP10G_RS02905 and OP10G_RS09045 and OP10G_RS22565 and OP10G_RS16545 and OP10G_RS00405 and OP10G_RS18620 and OP10G_RS01255 and OP10G_RS01320

152. acyl-CoA dehydrogenase (decanoyl-CoA)
   NADH + H+ + (2E)-Decenoyl-CoA -> NAD + Decanoyl-CoA  (cytosol)
   Genes: OP10G_RS20515

153. teichuronic acid (n=45), unlinked, GalNAc-GlcA repeated
   45 UDPglucuronate + 45 UDP-N-acetyl-D-galactosamine <-> 45 UDP + 45 UMP + teichuronic acid (GlcA + GalNac, 45 repeating unit)  (cytosol)
   Genes: OP10G_RS18010

154. citrate oxaloacetate-lyase (forming acetate from the pro-S carboxymethyl group of citrate), EC 4.1.3.6
   Citrate <-> Acetate + Oxaloacetate  (cytosol)
   Genes: OP10G_RS01900

155. 2-Acetolactate methylmutase, EC 5.4.99.3
   ALCTT <-> 2-Oxo-3-hydroxyisovalerate  (cytosol)
   Genes: OP10G_RS01050

156. 3-Oxooctodecanoyl-ACP:malonyl-[acyl-carrier-protein] C-acyltransferase (decarboxylating), EC 2.3.1.0
   hexadecanoyl-acp + Malonyl-acyl-carrierprotein- -> CO2 + ACP + 3-Oxooctodecanoyl-ACP  (cytosol)
   Genes: OP10G_RS11035 and OP10G_RS07145

157. 3-Hydroxyoctodecanoyl-ACP:NADP+ oxidoreductase, EC 1.1.1.0
   NADPH + H+ + 3-Oxooctodecanoyl-ACP <-> NADP + 3-Hydroxyoctodecanoyl-ACP  (cytosol)
   Genes: OP10G_RS12670 and OP10G_RS19510 and OP10G_RS19085 and OP10G_RS02870 and OP10G_RS11590 and OP10G_RS16705 and OP10G_RS17360 and OP10G_RS05735 and OP10G_RS22615 and OP10G_RS14370 and OP10G_RS06055 and OP10G_RS07275

158. isopentadecanoyl-lipoteichoic acid synthesis (n=24), linked, N-acetylglucosamine substituted, EC 2.7.8.-
   24 UDP-N-acetylglucosamine + Isopentadecanoyllipoteichoic acid (n=24), linked, unsubstituted <-> 24 UDP + Isopentadecanoyllipoteichoic acid (n=24), linked, N-acetyl-D-glucosamine  (cytosol)
   Genes: OP10G_RS14855 and OP10G_RS16050

159. rxn04132
   H2O + 5-Hydroxyisourate -> CO2 + H+ + (R)-Allantoin  (cytosol)

160. sulphite reductase, EC 1.8.7.1
   3 H2O + H2S + 3 Oxidizedferredoxin <-> 6 H+ + Sulfite + 3 Reducedferredoxin  (cytosol)
   Genes: OP10G_RS04785

161. isoheptadecanoyl-lipoteichoic acid synthesis (n=24), linked, N-acetylglucosamine substituted, EC 2.7.8.-
   24 UDP-N-acetylglucosamine + Isoheptadecanoyllipoteichoic acid (n=24), linked, unsubstituted <-> 24 UDP + Isoheptadecanoyllipoteichoic acid (n=24), linked, N-acetyl-D-glucosamine  (cytosol)
   Genes: OP10G_RS14855 and OP10G_RS16050

162. FACOAL140(ISO), EC 6.2.1.3
   ATP + CoA + fa1 -> PPi + AMP + fa1coa  (cytosol)
   Genes: OP10G_RS08265

163. beta-glucosidase (methyl-alpha-D-glucoside), EC 3.2.1.21
   H2O + alpha-Methyl-D-glucoside <-> D-Glucose + Methanol  (cytosol)
   Genes: OP10G_RS08295 and OP10G_RS18575 and OP10G_RS03210 and OP10G_RS06825

164. D-glucose aldose-ketose-isomerase, EC 5.3.1.5
   D-Glucose <-> D-Fructose  (cytosol)
   Genes: OP10G_RS10050

165. beta-glucosidase, EC 3.2.1.21
   H2O + beta-Methylglucoside <-> D-Glucose + Methanol  (cytosol)
   Genes: OP10G_RS08295 and OP10G_RS18575 and OP10G_RS03210 and OP10G_RS06825

166. 4-methyl-trans-pent-2-enoyl-ACP:NAD+ oxidoreductase (A-specific), EC 1.3.1.0
   NADH + H+ + 4-methyl-trans-pent-2-enoyl-ACP -> NAD + 4-methyl-pentanoyl-ACP  (cytosol)
   Genes: OP10G_RS11180

167. 4-methyl-pentanoyl-ACP:malonyl-[acyl-carrier-protein] C-acyltransferase (decarboxylating), EC 2.3.1.0
   Malonyl-acyl-carrierprotein- + 4-methyl-pentanoyl-ACP -> CO2 + ACP + 6-methyl-3-oxo-heptanoyl-ACP  (cytosol)
   Genes: OP10G_RS11035 and OP10G_RS07145

168. 6-methyl-3-oxo-heptanoyl-ACP:NADP+ oxidoreductase, EC 1.1.1.0
   NADPH + H+ + 6-methyl-3-oxo-heptanoyl-ACP <-> NADP + 6-methyl-3-hydroxy-heptanoyl-ACP  (cytosol)
   Genes: OP10G_RS11590 and OP10G_RS12670 and OP10G_RS19085 and OP10G_RS19510 and OP10G_RS02870 and OP10G_RS16705 and OP10G_RS05735 and OP10G_RS22615 and OP10G_RS17360 and OP10G_RS14370 and OP10G_RS06055 and OP10G_RS07275

169. 12-methyl-trans-tridec-2-enoyl-ACP:NAD+ oxidoreductase (A-specific), EC 1.3.1.0
   NADH + H+ + 12-methyl-trans-tridec-2-enoyl-ACP -> NAD + 12-methyl-tridecanoyl-ACP  (cytosol)
   Genes: OP10G_RS11180

170. 12-methyl-tridecanoyl-ACP:malonyl-[acyl-carrier-protein] C-acyltransferase (decarboxylating), EC 2.3.1.0
   Malonyl-acyl-carrierprotein- + 12-methyl-tridecanoyl-ACP -> CO2 + ACP + 14-methyl-3-oxo-pentadecanoyl-ACP  (cytosol)
   Genes: OP10G_RS11035 and OP10G_RS07145

171. 14-methyl-3-oxo-pentadecanoyl-ACP:NADP+ oxidoreductase, EC 1.1.1.0
   NADPH + H+ + 14-methyl-3-oxo-pentadecanoyl-ACP <-> NADP + 14-methyl-3-hydroxy-pentadecanoyl-ACP  (cytosol)
   Genes: OP10G_RS12670 and OP10G_RS19510 and OP10G_RS19085 and OP10G_RS02870 and OP10G_RS11590 and OP10G_RS16705 and OP10G_RS17360 and OP10G_RS05735 and OP10G_RS22615 and OP10G_RS14370 and OP10G_RS06055 and OP10G_RS07275

172. Glycerone phosphate phosphohydrolase (alkaline optimum), EC 3.1.3.1, 3.1.3.2
   H2O + Glycerone-phosphate -> Phosphate + Glycerone  (cytosol)
   Genes: OP10G_RS20815 and OP10G_RS13295 and OP10G_RS17555

173. glycerol-3-phosphate: acyl-coa acyltransferase (16:0), EC 2.3.1.15
   H+ + Glycerol-3-phosphate + Palmitoyl-CoA -> CoA + 1-hexadecanoyl-sn-glycerol 3-phosphate  (cytosol)
   Genes: OP10G_RS07140 and OP10G_RS16395

174. palmitoyl-1-acylglycerol-3-phosphate O-acyltransferase, EC 2.3.1.51
   Palmitoyl-CoA + 1-hexadecanoyl-sn-glycerol 3-phosphate -> CoA + 1,2-dihexadecanoyl-sn-glycerol 3-phosphate  (cytosol)
   Genes: OP10G_RS10805 and OP10G_RS23970

175. FACOAL170(ISO), EC 6.2.1.3
   ATP + CoA + fa11 -> PPi + AMP + fa11coa  (cytosol)
   Genes: OP10G_RS08265

176. D-glucose-6-phosphate aldose-ketose-isomerase, EC 5.3.1.9
   D-glucose-6-phosphate <-> D-fructose-6-phosphate  (cytosol)
   Genes: OP10G_RS10710 or OP10G_RS20085

177. stearoyl-lipoteichoic acid synthesis (n=24), linked, N-acetylglucosamine substituted, EC 2.7.8.-
   24 UDP-N-acetylglucosamine + Stearoyllipoteichoic acid (n=24), linked, unsubstituted <-> 24 UDP + Stearoyllipoteichoic acid (n=24), linked, N-acetyl-D-glucosamine  (cytosol)
   Genes: OP10G_RS14855 and OP10G_RS16050

178. FACOAL150(ISO), EC 6.2.1.3
   ATP + CoA + fa3 -> PPi + AMP + fa3coa  (cytosol)
   Genes: OP10G_RS08265

179. Dihydrolipoamide:NAD+ oxidoreductase, EC 1.8.1.4
   NAD + Dihydrolipoamide <-> NADH + H+ + Lipoamide  (cytosol)
   Genes: OP10G_RS04165

180. isohexadecanoyl-lipoteichoic acid synthesis (n=24), linked, N-acetylglucosamine substituted, EC 2.7.8.-
   24 UDP-N-acetylglucosamine + Isohexadecanoyllipoteichoic acid (n=24), linked, unsubstituted <-> 24 UDP + Isohexadecanoyllipoteichoic acid (n=24), linked, N-acetyl-D-glucosamine  (cytosol)
   Genes: OP10G_RS14855 and OP10G_RS16050

181. 8-methyl-trans-non-2-enoyl-ACP:NAD+ oxidoreductase (A-specific), EC 1.3.1.0
   NADH + H+ + 8-methyl-trans-non-2-enoyl-ACP -> NAD + 8-methyl-nonanoyl-ACP  (cytosol)
   Genes: OP10G_RS11180

182. 8-methyl-nonanoyl-ACP:malonyl-[acyl-carrier-protein] C-acyltransferase (decarboxylating), EC 2.3.1.0
   Malonyl-acyl-carrierprotein- + 8-methyl-nonanoyl-ACP -> CO2 + ACP + 10-methyl-3-oxo-undecanoyl-ACP  (cytosol)
   Genes: OP10G_RS11035 and OP10G_RS07145

183. 10-methyl-3-oxo-undecanoyl-ACP:NADP+ oxidoreductase, EC 1.1.1.0
   NADPH + H+ + 10-methyl-3-oxo-undecanoyl-ACP <-> NADP + 10-methyl-3-hydroxy-undecanoyl-ACP  (cytosol)
   Genes: OP10G_RS12670 and OP10G_RS19510 and OP10G_RS11590 and OP10G_RS02870 and OP10G_RS19085 and OP10G_RS16705 and OP10G_RS17360 and OP10G_RS22615 and OP10G_RS05735 and OP10G_RS14370 and OP10G_RS06055 and OP10G_RS07275

184. 1,4-alpha-glucan-branching enzyme
   Phosphate + Glycogen <-> Glucose-1-phosphate + glycogen(n-1)  (cytosol)
   Genes: OP10G_RS22800

185. acyl-CoA dehydrogenase (dodecanoyl-CoA)
   NADH + H+ + (2E)-Dodecenoyl-CoA -> NAD + Lauroyl-CoA  (cytosol)
   Genes: OP10G_RS20515

186. rxn04133
   H2O + 5-Hydroxyisourate -> CO2 + H+ + Allantoin  (cytosol)

187. myristoyl-lipoteichoic acid synthesis (n=24), linked, N-acetylglucosamine substituted, EC 2.7.8.-
   24 UDP-N-acetylglucosamine + Myristoyllipoteichoic acid (n=24), linked, unsubstituted <-> 24 UDP + Myristoyllipoteichoic acid (n=24), linked, N-acetyl-D-glucosamine  (cytosol)
   Genes: OP10G_RS14855 and OP10G_RS16050

188. protein-dithiol:NADP+ oxidoreductase, EC 1.8.1.8
   NADP + Protein dithiol <-> NADPH + H+ + Protein disulfide  (cytosol)
   Genes: OP10G_RS06485 and OP10G_RS25470

189. Cystathionine L-homocysteine-lyase (deaminating), EC 4.4.1.8
   H2O + Cystathionine -> NH3 + Pyruvate + Homocysteine  (cytosol)
   Genes: OP10G_RS23195

190. 2-Acetolactate pyruvate-lyase (carboxylating), EC 2.2.1.6
   TPP + ALCTT <-> Pyruvate + 2-Hydroxyethyl-ThPP  (cytosol)
   Genes: OP10G_RS01030

191. (S)-2-Aceto-2-hydroxybutanoate pyruvate-lyase (carboxylating), EC 2.2.1.6
   2-Oxobutyrate + 2-Hydroxyethyl-ThPP <-> TPP + 2-Aceto-2-hydroxybutanoate  (cytosol)
   Genes: OP10G_RS01030

192. trans-Octodec-2-enoyl-ACP:NAD+ oxidoreductase (A-specific), EC 1.3.1.0
   NADH + H+ + trans-Octodec-2-enoyl-ACP -> NAD + Octodecanoyl-ACP  (cytosol)
   Genes: OP10G_RS11180

193. 2-Methylpropanoyl-CoA:oxygen 2,3-oxidoreductase, EC 1.3.99.2
   O2 + 2 Isobutyryl-CoA -> 2 H2O + 2 Methacrylyl-CoA  (cytosol)
   Genes: OP10G_RS22190 and OP10G_RS17585

194. isotetradecanoyl-lipoteichoic acid synthesis (n=24), linked, N-acetylglucosamine substituted, EC 2.7.8.-
   24 UDP-N-acetylglucosamine + Isotetradecanoyllipoteichoic acid (n=24), linked, unsubstituted <-> 24 UDP + Isotetradecanoyllipoteichoic acid (n=24), linked, N-acetyl-D-glucosamine  (cytosol)
   Genes: OP10G_RS14855 and OP10G_RS16050

195. stearoyl-cardiolipin synthase
   2 Phosphatidylglycerol dioctadecanoyl -> Glycerol + Stearoylcardiolipin (B. subtilis)  (cytosol)

196. 4-hydroxy-benzyl-alcohol dehydrogenase
   NAD + 4-Hydroxy-benzylalcohol -> NADH + H+ + p-Hydroxybenzaldehyde  (cytosol)

197. 2-octaprenyl-6-methoxyphenol hydroxylase
   O2 + 2-Octaprenyl-6-methoxyphenol -> H2O + 2-Octaprenyl-6-methoxy-1,4-benzoquinone  (cytosol)

198. rxn12008, EC 2.5.1.-
   Isopentenyldiphosphate + all-trans-Heptaprenyl diphosphate -> PPi + H+ + Farnesylfarnesylgeraniol  (cytosol)

199. menaquinone biosynthesis protein-related, EC 2.5.1.64, 4.1.1.71, 4.1.3.-
   2-Oxoglutarate + H+ + Isochorismate -> CO2 + Pyruvate + SHCHC  (cytosol)

200. 2-octaprenylphenol hydroxylase
   O2 + 2 2-Octaprenylphenol -> 2 2-Octaprenyl-6-hydroxyphenol  (cytosol)

201. S-Adenosyl-L-methionine hydrolase, EC 3.3.1.2
   H+ + 5-Methylthioadenosine + L-Homoserine -> H2O + S-Adenosyl-L-methionine  (cytosol)

202. L-Arginine,NADPH:oxygen oxidoreductase (nitric-oxide-forming), EC 1.14.13.39
   2 H2O + NADP + H+ + 2 Citrulline + 2 NO -> NADPH + 3 O2 + 2 L-Arginine  (cytosol)

203. peptide-methionine:thioredoxin-disulfide S-oxidoreductase, EC 1.8.4.12
   H2O + trdox + Peptide-L-methionine <-> trdrd + Peptide-L-methionine (R)-S-oxide  (cytosol)
   Genes: OP10G_RS21705 and OP10G_RS02840

204. hydrogen peroxide reductase (thioredoxin), EC 1.11.1.-
   H2O2 + trdrd -> 2 H2O + trdox  (cytosol)
   Genes: OP10G_RS17225 and OP10G_RS02650